ROS detoxification in Homo sapiens
Subsystem of blankName (saracardoso/Metabolic_Models), a genome-scale metabolic model of Homo sapiens. It holds 10 reactions and 4 genes.

1. MAR03960, EC 1.15.1.1
   2 H+ + 2 O2- -> H2O2 + O2  (cytosol)
   Genes: SOD3 or SOD2 or SOD1
   Evidence: PMID 17603022, 6240978, 7876265 Closed in the default model.

2. MAR03980, EC 1.11.1.6
   2 H2O2 -> 2 H2O + O2  (cytosol)
   Genes: CAT
   Evidence: PMID 12054464, 1657986

3. MAR03982, EC 1.11.1.6
   2 H2O2 -> 2 H2O + O2  (mitochondria)
   Genes: CAT
   Evidence: PMID 12054464, 1657986

4. MAR04767, EC 2.4.1.95
   bilirubin + bilirubin-bisglucuronoside -> 2 bilirubin-monoglucuronoside  (endoplasmic reticulum)

5. MAR06608
   hydroxide -> hydroxyl radical  (cytosol) Closed in the default model.

6. MAR08409, EC 1.15.1.1
   2 H+ + 2 O2- -> H2O2 + O2  (extracellular)
   Genes: SOD3 Closed in the default model.

7. MAR08410, EC 1.15.1.1
   2 H+ + 2 O2- -> H2O2 + O2  (mitochondria)
   Genes: SOD2 Closed in the default model.

8. MAR08413, EC 1.15.1.1
   2 H+ + 2 O2- -> H2O2 + O2  (nucleus)
   Genes: SOD1

9. MAR08415, EC 1.15.1.1
   2 H+ + 2 O2- -> H2O2 + O2  (peroxisome)
   Genes: SOD1

10. Catalase
   2 H2O2 -> 2 H2O + O2  (endoplasmic reticulum) Closed in the default model.